AGORA2 Helicobacter pylori Hp H 24b: Respiration
Organism: Helicobacter pylori Hp H 24b
6 reactions and 6 genes.
Reactions are grouped by the subsystem they have in other AGORA2 strains.

reaction | equation | compartment | EC | gene rule | PMID
ATPS4pp: ATP synthase (four protons for one ATP), periplasmatic | ADP [cytoplasm] + 4 H+ [periplasm] + phosphate [cytoplasm] → ATP [cytoplasm] + H2O [cytoplasm] + 3 H+ [cytoplasm] | several | - | - | -
CYO1b: cytochrome-c oxidase (2 protons) | 2 Ferrocytochrome C + 2 H+ + 0.5 O2 → 2 Ferricytochrome c + H2O | cytoplasm | 1.9.3.1 | AYS76_RS01105 or AYS76_RS01100 or AYS76_RS01095 or AYS76_RS01090 | -
CYOmqpp: Cytochrome oxidase, proton pump (Menaquinol), periplasmatic | 4 H+ [cytoplasm] + Menaquinol 8 [cytoplasm] + 0.5 O2 [cytoplasm] → H2O [cytoplasm] + 4 H+ [periplasm] + Menaquinone 8 [cytoplasm] | several | - | - | -
FE2DH: Fe2 NAD oxidoreductase | 2 Fe2+ + H+ + NAD+ ⇌ 2 Fe3+ + NADH | cytoplasm | - | AYS76_RS01565 | -
FLVRx: flavin reductase (NAD) | H+ + NADH + Riboflavin → NAD+ + Reduced riboflavin | cytoplasm | 1.5.1.36, 1.5.1.41 | AYS76_RS03605 | -
NADH6pp: NADH dehydrogenase (ubiquinone-8 & 3.5 protons), periplasmatic | 4.5 H+ [cytoplasm] + NADH [cytoplasm] + Ubiquinone-8 [cytoplasm] → 3.5 H+ [periplasm] + NAD+ [cytoplasm] + Ubiquinol-8 [cytoplasm] | several | - | - | -